One subsystem of SRR9206218.asm1 (Gibbons-Lab/2021_microbiome_course_data), a genome-scale metabolic model of an organism or community that the file does not name: 5 reactions and 1 gene.
The model file names no subsystems; reactions are grouped by the subsystem or pathway that their identifiers have in BiGG, VMH, KEGG or MetaCyc, so a group may be only a fragment of its pathway.

reaction | equation | compartment | EC | gene rule | PMID
CHOLINE-SULFATASE-RXN | Choline sulfate + H2O → Choline + H+ + Sulfate | cytosol | 3.1.6.6 | k141_579_18 | -
Carnitine 3 dehydrogenase | L-Carnitine + Nicotinamide adenine dinucleotide → 3 dehydrocarnitine + H+ + Nicotinamide adenine dinucleotide - reduced | cytosol | - | - | -
3 oxoacid CoA transferase  Succinyl CoA dehydrocarnitine | 3 dehydrocarnitine + Succinyl-CoA → 3 dehydrocarnitine coenzyme A + Succinate | cytosol | - | - | -
Glycine betaine CoA C acetyltransferase | Coenzyme A + 3 dehydrocarnitine coenzyme A ⇌ Acetyl-CoA + Glycine betaine coenzyme A | cytosol | - | - | -
Glycine betaine CoA thioesterase | Glycine betaine coenzyme A + H2O → Coenzyme A + Glycine betaine + H+ | cytosol | - | - | -

Subsystem: Alternate Carbon and Nitrogen source, Amines and Polyamines Metabolism